AGORA2 Escherichia coli 0 1304: Plant polysaccharide degradation
Organism: Escherichia coli 0 1304
6 reactions and 5 genes.

1. UDP-apiose:apigenin 7-O-beta-D-glucoside 2-O-beta-D-apiofuranosyltransferase
   Apigenin 7-O-beta-D-glucoside + UDP-apiose <=> Apigenin 7-O-[beta-D-apiosyl-(1->2)-beta-D-glucoside] + H+ + UDP  (cytosol)
   Genes: BD88_RS22720

2. ATP:L-arabinose 1-phosphotransferase
   L-arabinose + ATP <=> ADP + beta-L-Arabinose 1-phosphate  (cytosol)
   Genes: WP_000144081.1 or BD88_RS02265

3. a-galactosidase (melibiose), EC 3.2.1.22
   H2O + Melibiose => D-Galactose + D-glucose  (cytosol)
   Genes: BD88_RS01170

4. a-galactosidase (stachyose), EC 3.2.1.22
   H2O + Stachyose <=> D-Galactose + Raffinose  (cytosol)
   Genes: BD88_RS01170

5. Raffinose galactohydrolase, EC 3.2.1.22
   H2O + Raffinose => D-Galactose + Sucrose  (cytosol)
   Genes: BD88_RS01170

6. Vicianin hydrolase
   Benzaldehyde cyanohydrin + Vicianose <=> H2O + (R)-Vicianin  (cytosol)
   Genes: BD88_RS03300